One subsystem of AGORA2 Campylobacter jejuni subsp jejuni 129 258, a genome-scale metabolic model of Campylobacter jejuni subsp jejuni 129 258, version 2.01: 14 reactions and 15 genes.

1. O3-Acetyl-L-serine acetate-lyase (adding 3,4-dihydroxypyridin-1-yl)
   3,4-Dihydroxypyridine + O-Acetyl-L-serine <=> 3-(3,4-Dihydroxypyridin-1-yl)-L-alanine + Acetate + 2 H+  (cytosol)
   Genes: WP_002869020.1 or CJE1_RS05075

2. aspartate kinase, irreversible
   L-aspartate + ATP => 4-Phospho-L-aspartate + ADP  (cytosol)
   Genes: 889213.3.382.peg

3. aspartate-semialdehyde dehydrogenase, EC 1.2.1.11
   L-Aspartate 4-semialdehyde + NADP+ + phosphate <=> 4-Phospho-L-aspartate + H+ + NADPH  (cytosol)
   Genes: 889213.3.933_2.peg

4. choline dehydrogenase, EC 1.1.1.-, 1.1.1.1
   Choline + NAD+ => betaine aldehyde + H+ + NADH  (cytosol)
   Genes: CJE1_RS02455

5. glycine cleavage complex, EC 2.1.2.10
   S-Aminomethyldihydrolipoylprotein + 5,6,7,8-Tetrahydrofolate => Dihydrolipolprotein + 5,10-Methylenetetrahydrofolate + Ammonium  (cytosol)
   Genes: CJE1_RS04490 or WP_002869059.1

6. Glycine Hydroxymethyltransferase, Reversible, EC 2.1.2.1
   L-serine + 5,6,7,8-Tetrahydrofolate <=> Glycine + H2O + 5,10-Methylenetetrahydrofolate  (cytosol)
   Genes: 889213.3.951.peg

7. homoserine dehydrogenase (NADH), EC 1.1.1.3
   L-homoserine + NAD+ <=> L-Aspartate 4-semialdehyde + H+ + NADH  (cytosol)
   Genes: 889213.3.475.peg

8. homoserine dehydrogenase (NADPH), EC 1.1.1.3
   L-homoserine + NADP+ <=> L-Aspartate 4-semialdehyde + H+ + NADPH  (cytosol)
   Genes: 889213.3.475.peg

9. homoserine kinase, EC 2.7.1.39
   ATP + L-homoserine => ADP + H+ + O-phosphonato-L-homoserine(2-)  (cytosol)
   Genes: 889213.3.501_6.peg

10. Threonine Synthase, EC 4.2.3.1
   H2O + O-phosphonato-L-homoserine(2-) => phosphate + L-threonine  (cytosol)

11. L-Threonine Deaminase, EC 4.3.1.19
   L-threonine => 2-Oxobutanoate + Ammonium  (cytosol)
   Genes: 889213.3.206_2.peg

12. O-carbamoyl-L-serine ammonia-lyase (decarboxylating; pyruvate-forming)
   H2O + H+ + O-Carbamoyl-L-serine <=> CO2 + 2 Ammonium + Pyruvate  (cytosol)
   Genes: WP_002855898.1

13. Phosphoserine Transaminase, EC 2.6.1.52
   3-phosphonatooxypyruvate(3-) + L-glutamate => 2-Oxoglutarate + O-Phospho-L-serine  (cytosol)
   Genes: 889213.3.65_2.peg

14. Phosphoserine Phosphatase (L-Serine), EC 3.1.3.3
   H2O + O-Phospho-L-serine => phosphate + L-serine  (cytosol)
   Genes: 889213.3.16_4.peg or 889213.3.655_4.peg

Genes: WP_002869020.1, CJE1_RS05075, 889213.3.933_2.peg, 889213.3.382.peg, CJE1_RS02455, CJE1_RS04490, WP_002869059.1, 889213.3.951.peg, 889213.3.475.peg, 889213.3.501_6.peg, WP_002855898.1, 889213.3.65_2.peg, 889213.3.16_4.peg, 889213.3.655_4.peg, 889213.3.206_2.peg

Subsystem: Glycine, serine, alanine, and threonine metabolism